KBase model GCF_000022905.1: Alanine, aspartate and glutamate metabolism
Organism: Corynebacterium aurimucosum ATCC 700975
14 reactions and 13 genes.
The model file names no subsystems; reactions are grouped by the subsystem or pathway that their identifiers have in BiGG, VMH, KEGG or MetaCyc, so a group may be only a fragment of its pathway.

- 2 H2O + NAD + 1-Pyrroline-5-carboxylate <=> NADH + L-Glutamate + H+ in the cytosol. (S)-1-pyrroline-5-carboxylate:NAD+ oxidoreductase (EC 1.5.1.12), encoded by CAURI_RS12160.
- L-Glutamine + D-fructose-6-phosphate <=> L-Glutamate + D-Glucosamine phosphate in the cytosol. L-glutamine:D-fructose-6-phosphate isomerase (deaminating) (EC 2.6.1.16), encoded by glmS.
- 2-Oxoglutarate + GABA <=> L-Glutamate + 4-Oxobutanoate in the cytosol. 4-Aminobutanoate:2-oxoglutarate aminotransferase (EC 2.6.1.19), encoded by gabT and gabT.
- ATP + NH3 + L-Glutamate => ADP + Phosphate + L-Glutamine + H+ in the cytosol. L-Glutamate:ammonia ligase (ADP-forming) (EC 6.3.1.2), encoded by glnA and glnA.
- H2O + L-Glutamine => NH3 + L-Glutamate in the cytosol. L-Glutamine amidohydrolase (EC 3.5.1.2, 3.5.1.38, 6.3.5.4), encoded by CAURI_RS08890.
- H2O + NADP + L-Glutamate <=> NADPH + NH3 + 2-Oxoglutarate + H+ in the cytosol. L-Glutamate:NADP+ oxidoreductase (deaminating) (EC 1.4.1.3, 1.4.1.4), encoded by gdhA.
- 2-Oxoglutarate + L-Aspartate <=> L-Glutamate + Oxaloacetate in the cytosol. L-Aspartate:2-oxoglutarate aminotransferase (EC 2.6.1.1), encoded by CAURI_RS03980.
- H2O + ATP + L-Aspartate + L-Glutamine => PPi + AMP + L-Glutamate + 2 H+ + L-Asparagine in the cytosol. L-aspartate:L-glutamine amido-ligase (AMP-forming) (EC 6.3.5.4), no gene assigned.
- H2O + L-Asparagine => NH3 + L-Aspartate in the cytosol. L-Asparagine amidohydrolase (EC 3.5.1.1, 3.5.1.38), encoded by CAURI_RS08615.
- ATP + L-Aspartate + Citrulline <=> PPi + AMP + 2 H+ + L-Argininosuccinate in the cytosol. L-Citrulline:L-aspartate ligase (AMP-forming) (EC 6.3.4.5), encoded by CAURI_RS07045.
- L-Argininosuccinate <=> L-Arginine + Fumarate in the cytosol. 2-(Nomega-L-arginino)succinate arginine-lyase (fumarate-forming) (EC 4.3.2.1), encoded by argH.
- L-Aspartate <=> NH3 + Fumarate in the cytosol. L-Aspartate ammonia-lyase (EC 3.5.1.38, 4.3.1.1), encoded by aspA.
- H2O + NAD + 4-Oxobutanoate => NADH + Succinate + 2 H+ in the cytosol. Succinate-semialdehyde:NAD+ oxidoreductase (EC 1.2.1.16, 1.2.1.24), encoded by CAURI_RS03445.
- H2O + NAD + L-Alanine <=> NADH + NH3 + Pyruvate + H+ in the cytosol. L-Alanine:NAD+ oxidoreductase (deaminating) (EC 1.4.1.1), encoded by ald.